Threonine and Lysine Metabolism in an organism or community that the file does not name
Subsystem of model_An gapfilled from CarveMe reactions (pramotec/GSMN_chlamy), a genome-scale metabolic model of an organism or community that the file does not name. It holds 6 reactions.
The model file names no subsystems; reactions are grouped by the subsystem or pathway that their identifiers have in BiGG, VMH, KEGG or MetaCyc, so a group may be only a fragment of its pathway.

1. aspartate kinase, EC 2.7.2.4
   L-Aspartate + ATP → 4-Phospho-L-aspartate + ADP  (chloroplast)

2. diaminopimelate decarboxylase, EC 4.1.1.20
   meso-2,6-Diaminoheptanedioate + H+ → CO2 + L-Lysine  (cytosol)

3. dihydrodipicolinate synthase
   L-Aspartate 4-semialdehyde + Pyruvate → 2,3-Dihydrodipicolinate + 2 H2O + H+  (cytosol)

4. homoserine kinase, EC 2.7.1.39
   ATP + L-Homoserine → ADP + H+ + O-Phospho-L-homoserine  (chloroplast)

5. threonine synthase, EC 4.2.3.1
   H2O + O-Phospho-L-homoserine → Phosphate + L-Threonine  (chloroplast)

6. threonine aldolase, EC 4.1.2.48, 4.1.2.5
   L-Threonine ⇌ Acetaldehyde + Glycine  (chloroplast)